AGORA2 Staphylococcus aureus M1095: Heme synthesis
Organism: Staphylococcus aureus M1095
10 reactions and 10 genes.

1. glutamate-1-semialdehyde aminotransferase, EC 5.4.3.8
   L-Glutamate 1-semialdehyde <-> 5-Amino-4-oxopentanoate  (cytosol)
   Genes: U5Q_RS13965 or U5Q_RS12825

2. Porphobilinogen Synthase, EC 4.2.1.24
   2 5-Amino-4-oxopentanoate -> 2 H2O + H+ + Porphobilinogen  (cytosol)
   Genes: U5Q_RS12830

3. Hydroxymethylbilane Synthase, EC 2.5.1.61, 4.3.1.8
   H2O + 4 Porphobilinogen -> Hydroxymethylbilane + 4 Ammonium  (cytosol)
   Genes: U5Q_RS12840

4. Uroporphyrinogen-Iii Synthase, EC 4.2.1.75
   Hydroxymethylbilane -> H2O + Uroporphyrinogen III  (cytosol)
   Genes: U5Q_RS12835

5. Uroporphyrinogen Decarboxylase (Uroporphyrinogen Iii), EC 4.1.1.37
   4 H+ + Uroporphyrinogen III -> 4 CO2 + Coproporphyrinogen III  (cytosol)
   Genes: U5Q_RS13675

6. Coproporphyrinogen Oxidase (O2 Required), EC 1.3.3.3
   Coproporphyrinogen III + 2 H+ + O2 -> 2 CO2 + 2 H2O + Protoporphyrinogen IX  (cytosol)
   Genes: U5Q_RS12395

7. protoporphyrin hydrolase, EC 1.3.3.4
   3 O2 + 2 Protoporphyrinogen IX -> 6 H2O + 2 Protoporphyrin  (cytosol)
   Genes: U5Q_RS13665

8. Ferrochelatase, Cytosol
   Fe2+ + Protoporphyrin -> 2 H+ + Protoheme  (cytosol)
   Genes: U5Q_RS13670

9. Heme O synthase, EC 2.5.1.-
   Farnesyl diphosphate + H2O + Protoheme -> Heme O + Diphosphate  (cytosol)
   Genes: U5Q_RS09470

10. uroporphyrinogen decarboxylase (uroporphyrinogen I), EC 4.1.1.37
   UroporphyrinogenI + 4 H+ -> 4 CO2 + Coproporphyrinogen I  (cytosol)
   Genes: U5Q_RS13675